Fatty acid synthesis in an organism or community that the file does not name
Subsystem of TannulataAnkara (maureencarey/paradigm), a genome-scale metabolic model of an organism or community that the file does not name. It holds 14 reactions and 2 genes.
The model file names no subsystems; reactions are grouped by the subsystem or pathway that their identifiers have in BiGG, VMH, KEGG or MetaCyc, so a group may be only a fragment of its pathway.

- 14 H+ + Isobutyryl-CoA + 5 Malonyl CoA C24H33N7O19P3S + 10 NADPH → 5 CO2 + 6 CoA + Fatty acid (Iso-C14:0) + 4 H2O + 10 NADP+ in the cytosol. B-ketoacyl synthetase (Iso-C14:0) (EC 2.3.1.41), encoded by TA10925-t26_1-p1.
- 14 H+ + Isovaleryl-CoA + 5 Malonyl CoA C24H33N7O19P3S + 10 NADPH → 5 CO2 + 6 CoA + Fatty acid (Iso-C15:0) + 4 H2O + 10 NADP+ in the cytosol. B-ketoacyl synthetase (Iso-C15:0) (EC 2.3.1.41), encoded by TA10925-t26_1-p1.
- 16 H+ + Isobutyryl-CoA + 6 Malonyl CoA C24H33N7O19P3S + 11 NADPH → 6 CO2 + 7 CoA + Fatty acid (Iso-C16:1) + 5 H2O + 11 NADP+ in the cytosol. B-ketoacyl synthetase (Iso-C16:1) (EC 2.3.1.41), encoded by TA10925-t26_1-p1.
- 17 H+ + Isobutyryl-CoA + 6 Malonyl CoA C24H33N7O19P3S + 12 NADPH → 6 CO2 + 7 CoA + Fatty acid (iso-C16:0) + 5 H2O + 12 NADP+ in the cytosol. B-ketoacyl synthetase (Iso-C16:0) (EC 2.3.1.41), encoded by TA10925-t26_1-p1.
- Acetyl-CoA + 19 H+ + 7 Malonyl CoA C24H33N7O19P3S + 13 NADPH → 7 CO2 + 8 CoA + 6 H2O + Hexadecenoate (n-C16:1) + 13 NADP+ in the cytosol. B-ketoacyl synthetase (n-C16:1), encoded by TA10925-t26_1-p1.
- 2-Methylbutanoyl-CoA + 16 H+ + 6 Malonyl CoA C24H33N7O19P3S + 11 NADPH → 6 CO2 + 7 CoA + Fatty acid (Anteiso-C17:1) + 5 H2O + 11 NADP+ in the cytosol. B-ketoacyl synthetase (Anteiso-C17:1) (EC 2.3.1.41), encoded by TA10925-t26_1-p1.
- 17 H+ + Isovaleryl-CoA + 6 Malonyl CoA C24H33N7O19P3S + 12 NADPH → 6 CO2 + 7 CoA + Fatty acid (Iso-C17:0) + 5 H2O + 12 NADP+ in the cytosol. B-ketoacyl synthetase (Iso-C17:0) (EC 2.3.1.41), encoded by TA10925-t26_1-p1.
- Acetyl-CoA + 23 H+ + 8 Malonyl CoA C24H33N7O19P3S + 16 NADPH → 8 CO2 + 9 CoA + 7 H2O + 16 NADP+ + Octadecanoate (n-C18:0) in the cytosol. B-ketoacyl synthetase (octadecanoate) (EC 2.3.1.41), encoded by TA10925-t26_1-p1.
- Acetyl-CoA + 22 H+ + 8 Malonyl CoA C24H33N7O19P3S + 15 NADPH → 8 CO2 + 9 CoA + 7 H2O + 15 NADP+ + Octadecenoate (n-C18:1) in the cytosol. B-ketoacyl synthetase (n-C18:1), encoded by TA10925-t26_1-p1.
- 2-Methylbutanoyl-CoA + 14 H+ + 5 Malonyl CoA C24H33N7O19P3S + 10 NADPH → 5 CO2 + 6 CoA + Fatty acid (Anteiso-C15:0) + 4 H2O + 10 NADP+ in the cytosol. B-ketoacyl synthetase (Anteiso-C15:0) (EC 2.3.1.41), encoded by TA10925-t26_1-p1.
- H+ + NADPH + Trans-Octadec-2-enoyl-CoA → NADP+ + Stearoyl-CoA (n-C18:0CoA) in the cytosol. Trans-2-enoyl-CoA reductase (18:0) (NADPH) (EC 1.3.1.93, 1.3.1.38), encoded by TA18840-t26_1-p1.
- 2-Methylbutanoyl-CoA + 17 H+ + 6 Malonyl CoA C24H33N7O19P3S + 12 NADPH → 6 CO2 + 7 CoA + Fatty acid (Anteiso-C17:0) + 5 H2O + 12 NADP+ in the cytosol. B-ketoacyl synthetase (Anteiso-C17:0) (EC 2.3.1.41), encoded by TA10925-t26_1-p1.
- 16 H+ + Isovaleryl-CoA + 6 Malonyl CoA C24H33N7O19P3S + 11 NADPH → 6 CO2 + 7 CoA + Fatty acid (Iso-C17:1) + 5 H2O + 11 NADP+ in the cytosol. B-ketoacyl synthetase (Iso-C17:1) (EC 2.3.1.41), encoded by TA10925-t26_1-p1.
- ATP + CoA + Decanoate (n-C10:0) → AMP + Decanoyl-CoA (n-C10:0CoA) + Diphosphate in the cytosol. Butyrate Coenzyme A Ligase, no gene assigned.